One subsystem of Gut microbiome atlas model msp_0154, a genome-scale metabolic model of Fusicatenibacter saccharivorans (metagenomic species pangenome msp_0154): 9 reactions.
The model file names no subsystems; reactions are grouped by the subsystem or pathway that their identifiers have in BiGG, VMH, KEGG or MetaCyc, so a group may be only a fragment of its pathway.

1. hydrogen-peroxide:hydrogen-peroxide oxidoreductase, EC 1.11.1.6
   2 H2O2 → 2 H2O + O2  (cytosol)

2. (R,R)-Tartrate hydro-lyase, EC 4.2.1.32, 4.2.1.81
   Tartrate → H2O + Oxaloacetate  (cytosol)

3. 4-Hydroxy-2-oxoglutarate glyoxylate-lyase, EC 4.1.3.16, 4.1.1.3, 4.1.2.14
   4-Hydroxy-2-oxoglutarate → Pyruvate + Glyoxalate  (cytosol)

4. Glycolate:NAD+ oxidoreductase, EC 1.1.1.26, 1.1.1.29
   NADH + Glyoxalate + H+ → NAD + Glycolate  (cytosol)

5. Formate:NAD+ oxidoreductase, EC 1.2.1.2
   NAD + Formate → NADH + CO2  (cytosol)

6. glycine synthase, EC 2.1.2.10
   NAD + Glycine + Tetrahydrofolate ⇌ NADH + CO2 + NH3 + 5-10-Methylenetetrahydrofolate  (cytosol)

7. 2-Phosphoglycolate phosphohydrolase, EC 3.1.3.18
   H2O + 2-Phosphoglycolate → Phosphate + H+ + Glycolate  (cytosol)

8. Glycol:NAD+ oxidoreductase, EC 1.1.1.77
   NAD + 1,2-Ethanediol ⇌ NADH + H+ + Glycolaldehyde  (cytosol)

9. L-Glutamate:ferredoxin oxidoreductase (transaminating), EC 1.4.7.1
   2-Oxoglutarate + L-Glutamine + 2 H+ + 2 Reducedferredoxin → 2 L-Glutamate + 2 Oxidizedferredoxin  (cytosol)

Subsystem: Glyoxylate and dicarboxylate metabolism